382_genome (pavan-kumar-s/community_modelling): Entner-Doudoroff pathway II (non-phosphorylative)
Organism: an organism or community that the file does not name
18 reactions and 9 genes.

- H2O + Gluconolactone => H+ + GLCN in the cytosol. D-Glucono-1,5-lactone lactonohydrolase (EC 3.1.1.17), no gene assigned.
- GLCN => H2O + 2-keto-3-deoxygluconate in the cytosol. D-gluconate hydro-lyase (2-dehydro-3-deoxy-D-gluconate-forming) (EC 4.2.1.140, 4.2.1.39), encoded by NODE_1_2743771_2744982 or NODE_1_148330_147125.
- H2O + L-Arabinono-1,5-lactone => H+ + L-Arabinonate in the cytosol. L-Arabinono-1,5-lactone lactonohydrolase (EC 3.1.1.17), no gene assigned.
- H2O + L-Gulonolactone <=> H+ + Gulonate in the cytosol. L-Gulono-1,4-lactone lactonohydrolase (EC 3.1.1.17), no gene assigned.
- H2O + 2-Oxepanone => H+ + 6-Hydroxyhexanoate in the cytosol. epsilon-Caprolactone lactonohydrolase (EC 3.1.1.17), no gene assigned.
- 3-Phospho-D-erythronate <=> H2O + Phosphoenol-4-deoxy-3-tetrulosonate in the cytosol. 3-Phospho-D-erythronate hydro-lyase (EC 4.2.1.11), encoded by NODE_1_1387403_1386108.
- H2O + Dehydroascorbate => 2,3-Dioxo-L-gulonate in the cytosol. L-Dehydroascorbate lactonohydrolase (EC 3.1.1.17), no gene assigned.
- H+ + CO2 + Acetyl-CoA + 2 Reducedferredoxin <=> Pyruvate + CoA + 2 Oxidizedferredoxin in the cytosol. pyruvate ferredoxin oxidoreductase (EC 1.2.7.1), encoded by NODE_2_571375_567872.
- ATP + Glycerate => H+ + ADP + 2-Phospho-D-glycerate in the cytosol. ATP:(R)-glycerate 2-phosphotransferase (EC 2.7.1.165), encoded by NODE_1_1820526_1819384 or NODE_1_3826235_3827344 or NODE_1_3196955_3195840.
- 2-Phospho-D-glycerate <=> H2O + Phosphoenolpyruvate in the cytosol. 2-phospho-D-glycerate hydro-lyase (phosphoenolpyruvate-forming) (EC 4.2.1.11), encoded by NODE_1_1387403_1386108.
- H+ + ADP + Phosphoenolpyruvate => Pyruvate + ATP in the cytosol. ATP:pyruvate 2-O-phosphotransferase (EC 2.7.1.40), encoded by NODE_1_244395_245789 or NODE_1_417965_419380.
- H+ + Phosphoenolpyruvate + GDP => Pyruvate + GTP in the cytosol. GTP:pyruvate 2-O-phosphotransferase (EC 2.7.1.40), encoded by NODE_1_244395_245789 or NODE_1_417965_419380.
- H+ + Phosphoenolpyruvate + CDP => Pyruvate + CTP in the cytosol. CTP:pyruvate 2-O-phosphotransferase (EC 2.7.1.40), encoded by NODE_1_244395_245789 or NODE_1_417965_419380.
- H+ + UDP + Phosphoenolpyruvate => Pyruvate + UTP in the cytosol. UTP:pyruvate 2-O-phosphotransferase (EC 2.7.1.40), encoded by NODE_1_244395_245789 or NODE_1_417965_419380.
- H+ + Phosphoenolpyruvate + IDP => Pyruvate + ITP in the cytosol. ITP:pyruvate 2-O-phosphotransferase (EC 2.7.1.40), encoded by NODE_1_244395_245789 or NODE_1_417965_419380.
- H+ + Phosphoenolpyruvate + dADP => Pyruvate + dATP in the cytosol. dATP:pyruvate 2-O-phosphotransferase (EC 2.7.1.40), encoded by NODE_1_244395_245789 or NODE_1_417965_419380.
- H+ + Phosphoenolpyruvate + dGDP => Pyruvate + dGTP in the cytosol. dGTP:pyruvate 2-O-phosphotransferase (EC 2.7.1.40), encoded by NODE_1_244395_245789 or NODE_1_417965_419380.
- H+ + Phosphoenolpyruvate + NDP => Pyruvate + NTP in the cytosol. NTP:pyruvate O2-phosphotransferase (EC 2.7.1.40), encoded by NODE_1_244395_245789 or NODE_1_417965_419380.

Genes: NODE_1_244395_245789, NODE_1_417965_419380, NODE_1_1387403_1386108, NODE_1_2743771_2744982, NODE_1_148330_147125, NODE_2_571375_567872, NODE_1_1820526_1819384, NODE_1_3826235_3827344, NODE_1_3196955_3195840